The Consensus Genome-Scale Metabolic Model of Yeast (hongzhonglu/digital_cell_course): Transport [erm, mm]
Organism: Saccharomyces cerevisiae S288C
30 reactions.

1. phosphatidate (1-16:0, 2-16:1) transport, ER membrane-mitochondrial membrane
   phosphatidate (1-16:0, 2-16:1) [endoplasmic reticulum membrane] ⇌ phosphatidate (1-16:0, 2-16:1) [mitochondrial membrane]

2. phosphatidate (1-16:1, 2-16:1) transport, ER membrane-mitochondrial membrane
   phosphatidate (1-16:1, 2-16:1) [endoplasmic reticulum membrane] ⇌ phosphatidate (1-16:1, 2-16:1) [mitochondrial membrane]

3. phosphatidate (1-18:0, 2-16:1) transport, ER membrane-mitochondrial membrane
   phosphatidate (1-18:0, 2-16:1) [endoplasmic reticulum membrane] ⇌ phosphatidate (1-18:0, 2-16:1) [mitochondrial membrane]

4. phosphatidate (1-18:1, 2-16:1) transport, ER membrane-mitochondrial membrane
   phosphatidate (1-18:1, 2-16:1) [endoplasmic reticulum membrane] ⇌ phosphatidate (1-18:1, 2-16:1) [mitochondrial membrane]

5. phosphatidate (1-16:0, 2-18:1) transport, ER membrane-mitochondrial membrane
   phosphatidate (1-16:0, 2-18:1) [endoplasmic reticulum membrane] ⇌ phosphatidate (1-16:0, 2-18:1) [mitochondrial membrane]

6. phosphatidate (1-16:1, 2-18:1) transport, ER membrane-mitochondrial membrane
   phosphatidate (1-16:1, 2-18:1) [endoplasmic reticulum membrane] ⇌ phosphatidate (1-16:1, 2-18:1) [mitochondrial membrane]

7. phosphatidyl-L-serine (1-16:0, 2-16:1) transport, ER membrane-mitochondrial membrane
   phosphatidyl-L-serine (1-16:0, 2-16:1) [endoplasmic reticulum membrane] ⇌ phosphatidyl-L-serine (1-16:0, 2-16:1) [mitochondrial membrane]

8. phosphatidyl-L-serine (1-16:1, 2-16:1) transport, ER membrane-mitochondrial membrane
   phosphatidyl-L-serine (1-16:1, 2-16:1) [endoplasmic reticulum membrane] ⇌ phosphatidyl-L-serine (1-16:1, 2-16:1) [mitochondrial membrane]

9. phosphatidyl-L-serine (1-18:0, 2-16:1) transport, ER membrane-mitochondrial membrane
   phosphatidyl-L-serine (1-18:0, 2-16:1) [endoplasmic reticulum membrane] ⇌ phosphatidyl-L-serine (1-18:0, 2-16:1) [mitochondrial membrane]

10. phosphatidyl-L-serine (1-18:1, 2-16:1) transport, ER membrane-mitochondrial membrane
   phosphatidyl-L-serine (1-18:1, 2-16:1) [endoplasmic reticulum membrane] ⇌ phosphatidyl-L-serine (1-18:1, 2-16:1) [mitochondrial membrane]

11. phosphatidyl-L-serine (1-16:0, 2-18:1) transport, ER membrane-mitochondrial membrane
   phosphatidyl-L-serine (1-16:0, 2-18:1) [endoplasmic reticulum membrane] ⇌ phosphatidyl-L-serine (1-16:0, 2-18:1) [mitochondrial membrane]

12. phosphatidyl-L-serine (1-16:1, 2-18:1) transport, ER membrane-mitochondrial membrane
   phosphatidyl-L-serine (1-16:1, 2-18:1) [endoplasmic reticulum membrane] ⇌ phosphatidyl-L-serine (1-16:1, 2-18:1) [mitochondrial membrane]

13. phosphatidyl-L-serine (1-18:0, 2-18:1) transport, ER membrane-mitochondrial membrane
   phosphatidyl-L-serine (1-18:0, 2-18:1) [endoplasmic reticulum membrane] ⇌ phosphatidyl-L-serine (1-18:0, 2-18:1) [mitochondrial membrane]

14. phosphatidyl-L-serine (1-18:1, 2-18:1) transport, ER membrane-mitochondrial membrane
   phosphatidyl-L-serine (1-18:1, 2-18:1) [endoplasmic reticulum membrane] ⇌ phosphatidyl-L-serine (1-18:1, 2-18:1) [mitochondrial membrane]

15. phosphatidylethanolamine (1-16:0, 2-16:1) transport, mitochondrial membrane-ER membrane
   phosphatidylethanolamine (1-16:0, 2-16:1) [mitochondrial membrane] ⇌ phosphatidylethanolamine (1-16:0, 2-16:1) [endoplasmic reticulum membrane]

16. phosphatidylethanolamine (1-16:1, 2-16:1) transport, mitochondrial membrane-ER membrane
   phosphatidylethanolamine (1-16:1, 2-16:1) [mitochondrial membrane] ⇌ phosphatidylethanolamine (1-16:1, 2-16:1) [endoplasmic reticulum membrane]

17. phosphatidylethanolamine (1-18:0, 2-16:1) transport, mitochondrial membrane-ER membrane
   phosphatidylethanolamine (1-18:0, 2-16:1) [mitochondrial membrane] ⇌ phosphatidylethanolamine (1-18:0, 2-16:1) [endoplasmic reticulum membrane]

18. phosphatidylethanolamine (1-18:1, 2-16:1) transport, mitochondrial membrane-ER membrane
   phosphatidylethanolamine (1-18:1, 2-16:1) [mitochondrial membrane] ⇌ phosphatidylethanolamine (1-18:1, 2-16:1) [endoplasmic reticulum membrane]

19. phosphatidylethanolamine (1-16:0, 2-18:1) transport, mitochondrial membrane-ER membrane
   phosphatidylethanolamine (1-16:0, 2-18:1) [mitochondrial membrane] ⇌ phosphatidylethanolamine (1-16:0, 2-18:1) [endoplasmic reticulum membrane]

20. phosphatidylethanolamine (1-16:1, 2-18:1) transport, mitochondrial membrane-ER membrane
   phosphatidylethanolamine (1-16:1, 2-18:1) [mitochondrial membrane] ⇌ phosphatidylethanolamine (1-16:1, 2-18:1) [endoplasmic reticulum membrane]

21. phosphatidylethanolamine (1-18:0, 2-18:1) transport, mitochondrial membrane-ER membrane
   phosphatidylethanolamine (1-18:0, 2-18:1) [mitochondrial membrane] ⇌ phosphatidylethanolamine (1-18:0, 2-18:1) [endoplasmic reticulum membrane]

22. phosphatidylethanolamine (1-18:1, 2-18:1) transport, mitochondrial membrane-ER membrane
   phosphatidylethanolamine (1-18:1, 2-18:1) [mitochondrial membrane] ⇌ phosphatidylethanolamine (1-18:1, 2-18:1) [endoplasmic reticulum membrane]

23. phosphatidylcholine (1-16:0, 2-16:1) transport, ER membrane-mitochondrial membrane
   phosphatidylcholine (1-16:0, 2-16:1) [endoplasmic reticulum membrane] ⇌ phosphatidylcholine (1-16:0, 2-16:1) [mitochondrial membrane]

24. phosphatidylcholine (1-16:1, 2-16:1) transport, ER membrane-mitochondrial membrane
   phosphatidylcholine (1-16:1, 2-16:1) [endoplasmic reticulum membrane] ⇌ phosphatidylcholine (1-16:1, 2-16:1) [mitochondrial membrane]

25. phosphatidylcholine (1-18:0, 2-16:1) transport, ER membrane-mitochondrial membrane
   phosphatidylcholine (1-18:0, 2-16:1) [endoplasmic reticulum membrane] ⇌ phosphatidylcholine (1-18:0, 2-16:1) [mitochondrial membrane]

26. phosphatidylcholine (1-18:1, 2-16:1) transport, ER membrane-mitochondrial membrane
   phosphatidylcholine (1-18:1, 2-16:1) [endoplasmic reticulum membrane] ⇌ phosphatidylcholine (1-18:1, 2-16:1) [mitochondrial membrane]

27. phosphatidylcholine (1-16:0, 2-18:1) transport, ER membrane-mitochondrial membrane
   phosphatidylcholine (1-16:0, 2-18:1) [endoplasmic reticulum membrane] ⇌ phosphatidylcholine (1-16:0, 2-18:1) [mitochondrial membrane]

28. phosphatidylcholine (1-16:1, 2-18:1) transport, ER membrane-mitochondrial membrane
   phosphatidylcholine (1-16:1, 2-18:1) [endoplasmic reticulum membrane] ⇌ phosphatidylcholine (1-16:1, 2-18:1) [mitochondrial membrane]

29. phosphatidylcholine (1-18:0, 2-18:1) transport, ER membrane-mitochondrial membrane
   phosphatidylcholine (1-18:0, 2-18:1) [endoplasmic reticulum membrane] ⇌ phosphatidylcholine (1-18:0, 2-18:1) [mitochondrial membrane]

30. phosphatidylcholine (1-18:1, 2-18:1) transport, ER membrane-mitochondrial membrane
   phosphatidylcholine (1-18:1, 2-18:1) [endoplasmic reticulum membrane] ⇌ phosphatidylcholine (1-18:1, 2-18:1) [mitochondrial membrane]